Lysine metabolism in Homo sapiens
Subsystem of Model Exported from COBRA Toolbox (h-escoffier/MetabolicMediaLibrary), a genome-scale metabolic model of Homo sapiens. It holds 42 reactions and 52 genes.

reaction | equation | compartment | EC | gene rule | PMID
GHMT3m: Glycine Hydroxymethyltransferase, Mitochondrial | H+ + 3-Hydroxy-N6,N6,N6-Trimethyl-L-Lysine -> Glycine + 4-Trimethylammoniobutanal | mitochondrion | 2.1.2.1 | SHMT2 | 627563
LYSOXp: Transport of L-Lysine Oxidase, Peroxisomal | Oxygen + H2O + L-Lysine -> Hydrogen Peroxide + Ammonium + 6-Amino-2-Oxohexanoic Acid | peroxisome | 1.4.3.14 | - | 10485319, 10772957, 6811962
PPD2CSPp: Ppd2Cspp | 6-Amino-2-Oxohexanoic Acid -> 1-Piperideine-2-Carboxylate + H2O | peroxisome | 2.7.1.33 | - | 10485319, 10772957
1PPDCRp: Delta1-Piperideine-2-Carboxylate Reductase, Perixosomal | H+ + 1-Piperideine-2-Carboxylate + NADH -> L-Pipecolic Acid + NAD+ | peroxisome | 1.5.1.1, 1.5.1.21 | - | 10485319, 10772957
LPCOXp: L-Pipecolate Oxidase, Peroxisomal | L-Pipecolic Acid + Oxygen -> H+ + Hydrogen Peroxide + 1-Piperideine-6-Carboxylate | peroxisome | 1.5.3.7 | PIPOX | 10772957
PLYSPSer: Protein Lysine Peptidase (Endoplasmic Reticulum) | H2O + Protein N6,N6,N6-Trimethyl-L-Lysine -> Peptide Sans Lysine + N6,N6,N6-Trimethyl-L-Lysine | endoplasmic_reticulum | 2.7.1.67 | SPCS3 and SPCS1 and SEC11C and SPCS2 and SEC11A | -
SACCD3m: Saccharopine Dehydrogenase (NADP, L-Lysine Forming), Mitochondrial | H+ + NADPH + 2-Oxoglutarate + L-Lysine -> H2O + NADP+ + L-Saccharopinate | mitochondrion | 1.5.1.8 | AASS | 10775527
SACCD4m: Saccharopine Dehydrogenase (NAD, L-Glutamate Forming), Mitochondrial | H2O + NADP+ + L-Saccharopinate -> H+ + NADPH + L-Glutamate + L-Allysine | mitochondrion | 1.5.1.10 | AASS | 10775527
AASAD3m: L-Aminoadipate-Semialdehyde Dehydrogenase (NADH), Mitochondrial | H2O + NAD+ + L-Allysine -> 2 H+ + L-2-Aminoadipate + NADH | mitochondrion | 1.2.1.31 | - | 15865210
r0450: L-2-Aminoadipate:2-Oxoglutarate Aminotransferase Lysine Biosynthesis Lysine Degradation | L-2-Aminoadipate + 2-Oxoglutarate <-> 2-Oxoadipate + L-Glutamate | mitochondrion | 2.6.1.39 | AADAT | 8087205
2OXOADOXm: 2-Oxoadipate:Lipoamde 2-Oxidoreductase (Decarboxylating And Acceptor-Succinylating), Mitochondrial | NAD+ + 2-Oxoadipate + CoA -> NADH + CO2 + Glutaryl Coenzyme A | mitochondrion | 2.3.1.61 | (OGDH and DLD and PDHX and DLST) or (OGDH and DLD and PDHX and DLST) | -
TD2GLTRCOAm: Acyl Coenzyme A Dehydrogenase for Glutaryl Coenzyme A, Forming Trans-Delta-2-Glutaryl Coenzyme A | Glutaryl Coenzyme A + FAD -> FADH2 + Trans-Delta-2-Glutaryl Coenzyme A | mitochondrion | - | - | 16573641, 18348873, 16111821
3HGLUTCOAm: Acyl Coenzyme A Dehydrogenase for Glutaryl Coenzyme A, Forming 3-Hydroxy-Glutaryl Coenzyme A | H2O + Trans-Delta-2-Glutaryl Coenzyme A -> 3-Hydroxy-Glutaryl Coenzyme A | mitochondrion | - | - | 16573641, 18348873, 16111821
3OHGLUTACm: Formation of 3-Hydroxy-Glutarate | H2O + 3-Hydroxy-Glutaryl Coenzyme A -> H+ + CoA + 3-Hydroxy-Glutarate | mitochondrion | - | - | 16573641, 18348873, 16111821
GLUTACOAm: Formation of Glutaconyl Coenzyme A | Glutaryl Coenzyme A + FAD -> FADH2 + Glutaconyl Coenzyme A | mitochondrion | - | - | 16573641, 18348873, 16111821, 15922108
GLUTCONm: Formation of Glutaconic Acid | H2O + Glutaconyl Coenzyme A -> H+ + CoA + Glutaconate | mitochondrion | - | - | 16573641, 18348873, 16111821, 15922108
r0525: N6- (L-1, 3-Dicarboxypropyl)-L-Lysine:NAD+ Oxidoreductase | H2O + NAD+ + L-Saccharopinate <-> H+ + NADH + L-Glutamate + L-Allysine | mitochondrion | 1.5.1.9 | AASS | 235294, 4774398
RE1254C: Dopamine Beta-Monooxygenase | H2O + H+ + 1-Piperideine-6-Carboxylate <-> L-Allysine | cytoplasm | 1.14.17.1 | - | 3443096, 7759508, 9763470
r0594: L-2-Aminoadipate-6-Semialdehyde:NAD+ 6-Oxidoreductase Lysine Degradation | H2O + NAD+ + L-Allysine -> 2 H+ + L-2-Aminoadipate + NADH | cytoplasm | 1.2.1.31 | ALDH7A1 | 2160277
2AMADPTm: L-2-Aminoadipate Shuttle (Cytosol/Mitochondria) | L-2-Aminoadipate [cytoplasm] + 2-Oxoglutarate [mitochondrion] -> L-2-Aminoadipate [mitochondrion] + 2-Oxoglutarate [cytoplasm] | several | - | SLC25A21 | 11083877
AATAi: 2-Aminoadipate Transaminase, Irreversible | L-2-Aminoadipate + 2-Oxoglutarate <-> 2-Oxoadipate + L-Glutamate | cytoplasm | 2.6.1.39 | AADAT or AADAT | 12126930
ADPOHc: Hydroxylation of 2-Oxoadipate | H+ + NADH + 2-Oxoadipate <-> NAD+ + 2-Hydroxyadipic Acid | cytoplasm | 1.1.1.172 | - | 21962087
BBHOX: 4-Trimethylammoniobutanoate, 2-Oxoglutarate:Oxygen Oxidoreductase (3-Hydroxylating) | Oxygen + 2-Oxoglutarate + 4-(Trimethylammonio)Butanoate -> CO2 + L-Carnitine + Succinate | cytoplasm | 1.14.11.1 | BBOX1 | 9753662
PCLYSOX: Procollagen-Lysine 1, 2-Oxoglutarate 5-Dioxygenase | Oxygen + 2-Oxoglutarate + Procollagen L-Lysine -> CO2 + Succinate + Erythro-5-Hydroxy-L-Lysine | cytoplasm | 1.14.11.4 | PLOD2 or PLOD1 or PLOD3 or PLOD2 | -
TMLYSOX: Trimethyllysine Dioxygenase | Oxygen + 2-Oxoglutarate + N6,N6,N6-Trimethyl-L-Lysine -> CO2 + Succinate + 3-Hydroxy-N6,N6,N6-Trimethyl-L-Lysine | cytoplasm | 1.14.11.8 | TMLHE | 11431483, 11802770, 627563
GHMT3: Glycine Hydroxymethyltransferase | H+ + 3-Hydroxy-N6,N6,N6-Trimethyl-L-Lysine -> Glycine + 4-Trimethylammoniobutanal | cytoplasm | 2.1.2.1 | SHMT1 or SHMT1 | 627563
TMABADH: 4-Trimethylaminobutyraldehyde Dehydrogenase | H2O + NAD+ + 4-Trimethylammoniobutanal -> 2 H+ + NADH + 4-(Trimethylammonio)Butanoate | cytoplasm | 1.2.1.47 | ALDH9A1 | 10702312, 8645224, 8786138
HMR_6983: Protein Lysine, 2-Oxoglutarate:Oxygen Oxidoreductase (5-Hydroxylating) | Oxygen + H+ + 2-Oxoglutarate + Peptidyl-L-Lysine -> H2O + CO2 + Succinate + Procollagen 5-Hydroxy-L-Lysine | cytoplasm | 1.14.11.4 | PLOD1 or PLOD3 or PLOD2 or CERCAM | -
HMR_6984: UDP-Alpha-D-Galactose:Procollagen-5-Hydroxy-L-Lysine D-Galactosyltransferase | Uridine-5'-Diphosphate-D-Galactose + Procollagen 5-Hydroxy-L-Lysine -> H+ + Uridine Diphosphate + 5-(D-Galactosyloxy)-L-Lysine-Procollagen | cytoplasm | 2.4.1.50 | PLOD3 or COLGALT1 or COLGALT2 | -
HMR_6985: UDPglucose:5- (D-Galactosyloxy)-L-Lysine-Procollagen D-Glucosyltransferase | Uridine-5'-Diphosphate-Glucose + 5-(D-Galactosyloxy)-L-Lysine-Procollagen -> H+ + Uridine Diphosphate + 1,2-D-Glucosyl-5-D-(Galactosyloxy)-L-Lysine-Procollagen | cytoplasm | 2.4.1.66 | PLOD3 | -
ACLYSHYc: Hydrolysis of Acetyl-Lysine | H2O + Acetyl-L-Lysine <-> Acetate + L-Lysine | cytoplasm | 3.5.1.17 | - | 21962087
r1386: Virtual ReactionPotential Definition | L-Lysine -> Procollagen L-Lysine | cytoplasm | 3.5.4.15 | - | 10348987, 14725335
HMCRNc: Formation of Homocitrulline | L-Lysine + Carbamoyl Phosphate <-> H+ + Orthophosphate + Homocitrulline | cytoplasm | 2.1.3.8 | - | 21962087
LYSACm: Acetylation of Lysine | Acetyl Coenzyme A + L-Lysine -> H+ + CoA + Acetyl-L-Lysine | mitochondrion | - | - | 21962087
HMR_6975: HMR 6975 | S-Adenosyl-L-Methionine + Peptidyl-L-Lysine -> S-Adenosyl-L-Homocysteine + Protein N6-Methyl-L-Lysine | cytoplasm | 2.1.1.43 | KMT2E or KMT2C or SETD1A or SUV39H1 or DOT1L or KMT2B or NSD2 or KMT5B or ASH1L or KMT2A or KMT5C or SETDB2 or SETD1B or SETDB1 or SETD7 or NSD3 or SUV39H2 or NSD1 or KMT2D or SETMAR or EHMT1 or SETD2 or KMT5A or SMYD3 or EHMT2 | -
HMR_6976: S-Adenosyl-L-Methionine:Cytochrome-C-L-Lysine N6-Methyltransferase | S-Adenosyl-L-Methionine + Protein N6-Methyl-L-Lysine -> S-Adenosyl-L-Homocysteine + Protein N6,N6-Dimethyl-L-Lysine | cytoplasm | 2.1.1.43 | KMT2E or KMT2C or SETD1A or SUV39H1 or DOT1L or KMT2B or NSD2 or KMT5B or ASH1L or KMT2A or KMT5C or SETDB2 or SETD1B or SETDB1 or SETD7 or NSD3 or SUV39H2 or NSD1 or KMT2D or SETMAR or EHMT1 or SETD2 or KMT5A or SMYD3 or EHMT2 | -
HMR_6977: S-Adenosyl-L-Methionine:Cytochrome-C-L-Lysine N6-Methyltransferase | S-Adenosyl-L-Methionine + Protein N6,N6-Dimethyl-L-Lysine -> S-Adenosyl-L-Homocysteine + Protein N6,N6,N6-Trimethyl-L-Lysine | cytoplasm | 2.1.1.43 | KMT2E or KMT2C or SETD1A or SUV39H1 or DOT1L or KMT2B or NSD2 or KMT5B or ASH1L or KMT2A or KMT5C or SETDB2 or SETD1B or SETDB1 or SETD7 or NSD3 or SUV39H2 or NSD1 or KMT2D or SETMAR or EHMT1 or SETD2 or KMT5A or SMYD3 or EHMT2 | -
HMR_6978: Signal Peptidase I | H2O + Protein N6,N6,N6-Trimethyl-L-Lysine -> H+ + N6,N6,N6-Trimethyl-L-Lysine | cytoplasm | 3.4.21.89, 3.4.-.- | SPCS1 or SPCS2 or SPCS3 or SEC11A or SEC11C | -
LYSMTF1n: Histone-Lysine N-Methyltransferase, Nuclear | S-Adenosyl-L-Methionine + Peptidyl-L-Lysine -> S-Adenosyl-L-Homocysteine + Histone N6-Methyl-L-Lysine | nucleus | 2.1.1.43 | SETD7 or KMT2C or SUV39H2 or EHMT2 or SETDB1 or DOT1L or SETDB2 or SUV39H1 or EHMT2 or EHMT1 or KMT2C or KMT5A | 14765126
LYSMTF2n: Histone-Lysine N-Methyltransferase, Nuclear | S-Adenosyl-L-Methionine + Histone N6-Methyl-L-Lysine -> S-Adenosyl-L-Homocysteine + Protein N6,N6-Dimethyl-L-Lysine | nucleus | 2.1.1.43 | KMT5A or KMT2C or SETDB2 or SETD7 or SETDB1 or DOT1L or EHMT2 or SUV39H1 or EHMT2 or SUV39H2 or KMT2C or EHMT1 | 14765126
LYSMTF3n: Histone-Lysine N-Methyltransferase, Nuclear | S-Adenosyl-L-Methionine + Protein N6,N6-Dimethyl-L-Lysine -> S-Adenosyl-L-Homocysteine + Protein N6,N6,N6-Trimethyl-L-Lysine | nucleus | 2.1.1.43 | KMT5A or KMT2C or SETDB2 or SETD7 or SETDB1 or DOT1L or EHMT2 or SUV39H1 or EHMT2 or SUV39H2 or KMT2C or EHMT1 | 14765126
HMR_4241: Histone-Lysine N-Methyltransferase | S-Adenosyl-L-Homocysteine + Histone N6-Methyl-L-Lysine <-> S-Adenosyl-L-Methionine + Histone-L-Lysine | nucleus | 2.1.1.43 | KMT2E or KMT2C or SETD1A or SUV39H1 or DOT1L or KMT2B or EZH2 or EZH1 or NSD2 or KMT5B or ASH1L or KMT2A or KMT5C or SETDB2 or SETD1B or SETDB1 or SETD7 or NSD3 or SUV39H2 or NSD1 or KMT2D or SETMAR or EHMT1 or SETD2 or KMT5A or SMYD3 or EHMT2 | -

Genes: SLC25A21, OGDH, DLD, PDHX, DLST, AADAT, BBOX1, SHMT1, SHMT2, PIPOX, SETD7, KMT2C, SUV39H2, EHMT2, SETDB1, DOT1L, SETDB2, SUV39H1, EHMT1, KMT5A, PLOD2, PLOD1, PLOD3, SPCS3, SPCS1, SEC11C, SPCS2, SEC11A, AASS, ALDH9A1, TMLHE, ALDH7A1, KMT2E, SETD1A, KMT2B, EZH2, EZH1, NSD2, KMT5B, ASH1L, KMT2A, KMT5C, SETD1B, NSD3, NSD1, KMT2D, SETMAR, SETD2, SMYD3, CERCAM, COLGALT1, COLGALT2